Cardiolipin Biosynthesis CL(15:0/20:0/20:0/a-25:0) (PW223831)

Organism: Homo sapiens
Category: Metabolic

Reactions among these elements:
1. Dihydroxyacetone phosphate + NADH => Glycerol 3-phosphate + NAD; catalysed by Glycerol-3-phosphate dehydrogenase [NAD(+)], cytoplasmic (GPD1)
2. CDP-DG(15:0/15:0) + Glycerol 3-phosphate => PGP(15:0/15:0) + Cytidine monophosphate; catalysed by CDP-diacylglycerol--glycerol-3-phosphate 3-phosphatidyltransferase, mitochondrial

Proteins:
Glycerol-3-phosphate dehydrogenase [NAD(+)], cytoplasmic (GPD1, P21695); 1-Acyl-sn-glycerol-3-phosphate acyltransferase epsilon (AGPAT5, Q9NUQ2); Phosphatidate cytidylyltransferase 2 (CDS2, O95674); CDP-diacylglycerol--glycerol-3-phosphate 3-phosphatidyltransferase, mitochondrial (PGS1, Q32NB8); Phosphatidylglycerophosphatase and protein-tyrosine phosphatase 1 (PTPMT1, Q8WUK0); Cardiolipin synthase (CRLS1, Q9UJA2); Glycerol-3-phosphate acyltransferase

Genes in the diagram:
GPAM

Metabolites:
CDP-DG(15:0/15:0); Coenzyme A; Cytidine monophosphate; Cytidine triphosphate; Dihydroxyacetone phosphate; Glycerol 3-phosphate; Hydrogen Ion; LysoPA(15:0/0:0); NAD; NADH; Oleoyl-CoA; PA(15:0/15:0); PG(16:0/16:0); PGP(15:0/15:0); Phosphate; Pyrophosphate; Tetradecanoyl-CoA ; Water

Summary:
Cardiolipin (CL) is an important component of the inner mitochondrial membrane where it constitutes about 20% of the total lipid composition. It is essential for the optimal function of numerous enzymes that are involved in mitochondrial energy metabolism (Wikipedia). Cardiolipin biosynthesis occurs mainly in the mitochondria, but there also exists an alternative synthesis route for CDP-diacylglycerol that takes place in the endoplasmic reticulum. This second route may supplement this pathway. All membrane-localized enzymes are coloured dark green in the image. First, dihydroxyacetone phosphate (or glycerone phosphate) from glycolysis is used by the cytosolic enzyme glycerol-3-phosphate dehydrogenase [NAD(+)] to synthesize sn-glycerol 3-phosphate. Second, the mitochondrial outer membrane enzyme glycerol-3-phosphate acyltransferase esterifies an acyl-group to the sn-1 position of sn-glycerol 3-phosphate to form 1-acyl-sn-glycerol 3-phosphate (lysophosphatidic acid or LPA). Third, the enzyme 1-acyl-sn-glycerol-3-phosphate acyltransferase converts LPA into phosphatidic acid (PA or 1,2-diacyl-sn-glycerol 3-phosphate) by esterifying an acyl-group to the sn-2 position of the glycerol backbone. PA is then transferred to the inner mitochondrial membrane to continue cardiolipin synthesis. Fourth, magnesium-dependent phosphatidate cytidylyltransferase catalyzes the conversion of PA into CDP-diacylglycerol. Fifth, CDP-diacylglycerol--glycerol-3-phosphate 3-phosphatidyltransferase synthesizes phosphatidylglycerophosphate (PGP). Sixth, phosphatidylglycerophosphatase and protein-tyrosine phosphatase dephosphorylates PGP to form phosphatidylglycerol (PG). Last, cardiolipin synthase catalyzes the synthesis of cardiolipin by transferring a phosphatidyl group from a second CDP-diacylglycerol to PG. It requires a divalent metal cation cofactor.

References:
PMID 16678169, PMID 21173190, PMID 22409430, PMID 18238778, PMID 16460752